Ectocarpus_Saccharina_orthofinder (natJimenez/eukaryo_methods): L-glutamine biosynthesis III
Organism: an organism or community that the file does not name
7 reactions and 13 genes.

reaction | equation | compartment | EC | gene rule | PMID
CITSYN-RXN: citrate synthase | acetyl-CoA + H2O + oxaloacetate -> citrate + CoA + H+ | cytosol | - | CBN76071.1 | -
ACONITATEDEHYDR-RXN: citrate hydro-lyase (cis-aconitate-forming) | citrate <-> cis-aconitate + H2O | cytosol | - | (CBJ30630.1) or (CBN77769.1) | -
ACONITATEHYDR-RXN: cis-aconitate hydratase | H2O + cis-aconitate <-> D-threo-isocitrate | cytosol | - | (CBJ30630.1) or (CBN77769.1) | -
ISOCITDEH-RXN: isocitrate dehydrogenase | D-threo-isocitrate + NADP+ <-> 2-oxoglutarate + CO2 + NADPH | cytosol | - | CBJ26877.1 | -
GLUTAMATE-SYNTHASE-FERREDOXIN-RXN: glutamate synthase (ferredoxin) | 2-oxoglutarate + 2 a reduced ferredoxin [iron-sulfur] cluster + L-glutamine + 2 H+ -> 2 an oxidized ferredoxin [iron-sulfur] cluster + 2 L-glutamate | cytosol | - | (CBJ34165.1) or (CBN78176.1) or (CBN76580.1) or (CBJ30596.1) | -
GLUTAMINESYN-RXN: glutamine synthetase | ammonium + ATP + L-glutamate -> phosphate + H+ + ADP + L-glutamine | cytosol | - | (CBJ29412.1) or (CBJ30365.1 and CBJ30366.1 and CBN75223.1) | -
PYRUVATEORTHOPHOSPHATE-DIKINASE-RXN: pyruvate phosphate dikinase | phosphate + pyruvate + ATP <-> H+ + phosphoenolpyruvate + AMP + diphosphate | cytosol | - | CBN74442.1 | -

Genes: CBJ30630.1, CBN77769.1, CBN76071.1, CBJ34165.1, CBN78176.1, CBN76580.1, CBJ30596.1, CBJ29412.1, CBJ30365.1, CBJ30366.1, CBN75223.1, CBJ26877.1, CBN74442.1